genome-scale metabolic model for Pseudomonas aeruginosa PAO1 (medeirosfilho1/Integration-paeruginosa): ABC transporter (part 4 of 6)
Organism: Pseudomonas aeruginosa PAO1
197 reactions and 229 genes.

84. Phosphatidylethanolamine export via ABC system (n-C18:0) (cytoplasm to periplasm)
   H2O [cytosol] + ATP [cytosol] + phosphatidylethanolamine dioctadecanoyl [cytosol] => ADP [cytosol] + Phosphate [cytosol] + H+ [cytosol] + phosphatidylethanolamine dioctadecanoyl [periplasm]
   Genes: msbA
   Note: PROTEIN_ASSOCIATION: MsbA
PROTEIN_CLASS: 3.6.3.-
SOURCE: Curation
DGR: -6.82
DGR_ERROR: 0.72
KEGG: null
METACYC: null
BIGG: PE180abcpp
IMO1056: null
KEGG_PATHWAY: null
METACYC_PATHWAY: null
MODELSEED_PATHWAY: null
REFERENCES: null

85. Phosphatidylethanolamine export via ABC system (n-C18:1) (cytoplasm to periplasm)
   H2O [cytosol] + ATP [cytosol] + phosphatidylethanolamine dioctadec-11-enoyl [cytosol] => ADP [cytosol] + Phosphate [cytosol] + H+ [cytosol] + phosphatidylethanolamine dioctadec-11-enoyl [periplasm]
   Genes: msbA
   Note: PROTEIN_ASSOCIATION: MsbA
PROTEIN_CLASS: 3.6.3.-
SOURCE: Curation
DGR: -6.82
DGR_ERROR: 0.72
KEGG: null
METACYC: null
BIGG: PE181abcpp
IMO1056: null
KEGG_PATHWAY: null
METACYC_PATHWAY: null
MODELSEED_PATHWAY: null
REFERENCES: null

86. Phosphatidylglycerol export via ABC system (n-C12:0) (cytoplasm to periplasm)
   H2O [cytosol] + ATP [cytosol] + Phosphatidylglycerol didodecanoyl [cytosol] => ADP [cytosol] + Phosphate [cytosol] + H+ [cytosol] + Phosphatidylglycerol didodecanoyl [periplasm]
   Genes: msbA
   Note: PROTEIN_ASSOCIATION: MsbA
PROTEIN_CLASS: 3.6.3.-
SOURCE: Curation
DGR: -6.82
DGR_ERROR: 0.72
KEGG: null
METACYC: null
BIGG: PG120abcpp
IMO1056: null
KEGG_PATHWAY: null
METACYC_PATHWAY: null
MODELSEED_PATHWAY: null
REFERENCES: null

87. Phosphatidylglycerol export via ABC system (n-C14:0) (cytoplasm to periplasm)
   H2O [cytosol] + ATP [cytosol] + Phosphatidylglycerol ditetradecanoyl [cytosol] => ADP [cytosol] + Phosphate [cytosol] + H+ [cytosol] + Phosphatidylglycerol ditetradecanoyl [periplasm]
   Genes: msbA
   Note: PROTEIN_ASSOCIATION: MsbA
PROTEIN_CLASS: 3.6.3.-
SOURCE: Curation
DGR: -6.82
DGR_ERROR: 0.72
KEGG: null
METACYC: null
BIGG: PG140abcpp
IMO1056: null
KEGG_PATHWAY: null
METACYC_PATHWAY: null
MODELSEED_PATHWAY: null
REFERENCES: null

88. Phosphatidylglycerol export via ABC system (n-C14:1) (cytoplasm to periplasm)
   H2O [cytosol] + ATP [cytosol] + Phosphatidylglycerol ditetradec-7-enoyl [cytosol] => ADP [cytosol] + Phosphate [cytosol] + H+ [cytosol] + Phosphatidylglycerol ditetradec-7-enoyl [periplasm]
   Genes: msbA
   Note: PROTEIN_ASSOCIATION: MsbA
PROTEIN_CLASS: 3.6.3.-
SOURCE: Curation
DGR: -6.82
DGR_ERROR: 0.72
KEGG: null
METACYC: null
BIGG: PG141abcpp
IMO1056: null
KEGG_PATHWAY: null
METACYC_PATHWAY: null
MODELSEED_PATHWAY: null
REFERENCES: null

89. Phosphatidylglycerol export via ABC system (n-C16:0) (cytoplasm to periplasm)
   H2O [cytosol] + ATP [cytosol] + Phosphatidylglycerol dihexadecanoyl [cytosol] => ADP [cytosol] + Phosphate [cytosol] + H+ [cytosol] + Phosphatidylglycerol dihexadecanoyl [periplasm]
   Genes: msbA
   Note: PROTEIN_ASSOCIATION: MsbA
PROTEIN_CLASS: 3.6.3.-
SOURCE: Curation
DGR: -6.82
DGR_ERROR: 0.72
KEGG: null
METACYC: null
BIGG: PG160abcpp
IMO1056: null
KEGG_PATHWAY: null
METACYC_PATHWAY: null
MODELSEED_PATHWAY: null
REFERENCES: null

90. Phosphatidylglycerol export via ABC system (n-C16:1) (cytoplasm to periplasm)
   H2O [cytosol] + ATP [cytosol] + Phosphatidylglycerol dihexadec-9-enoyl [cytosol] => ADP [cytosol] + Phosphate [cytosol] + H+ [cytosol] + Phosphatidylglycerol dihexadec-9-enoyl [periplasm]
   Genes: msbA
   Note: PROTEIN_ASSOCIATION: MsbA
PROTEIN_CLASS: 3.6.3.-
SOURCE: Curation
DGR: -6.82
DGR_ERROR: 0.72
KEGG: null
METACYC: null
BIGG: PG161abcpp
IMO1056: null
KEGG_PATHWAY: null
METACYC_PATHWAY: null
MODELSEED_PATHWAY: null
REFERENCES: null

91. Phosphatidylglycerol export via ABC system (n-C18:0) (cytoplasm to periplasm)
   H2O [cytosol] + ATP [cytosol] + Phosphatidylglycerol dioctadecanoyl [cytosol] => ADP [cytosol] + Phosphate [cytosol] + H+ [cytosol] + Phosphatidylglycerol dioctadecanoyl [periplasm]
   Genes: msbA
   Note: PROTEIN_ASSOCIATION: MsbA
PROTEIN_CLASS: 3.6.3.-
SOURCE: Curation
DGR: -6.82
DGR_ERROR: 0.72
KEGG: null
METACYC: null
BIGG: PG180abcpp
IMO1056: null
KEGG_PATHWAY: null
METACYC_PATHWAY: null
MODELSEED_PATHWAY: null
REFERENCES: null

92. Phosphatidylglycerol export via ABC system (n-C18:1) (cytoplasm to periplasm)
   H2O [cytosol] + ATP [cytosol] + Phosphatidylglycerol dioctadec-11-enoyl [cytosol] => ADP [cytosol] + Phosphate [cytosol] + H+ [cytosol] + Phosphatidylglycerol dioctadec-11-enoyl [periplasm]
   Genes: msbA
   Note: PROTEIN_ASSOCIATION: MsbA
PROTEIN_CLASS: 3.6.3.-
SOURCE: Curation
DGR: -6.82
DGR_ERROR: 0.72
KEGG: null
METACYC: null
BIGG: PG181abcpp
IMO1056: null
KEGG_PATHWAY: null
METACYC_PATHWAY: null
MODELSEED_PATHWAY: null
REFERENCES: null

93. Phosphatidylglycerophosphate export via ABC system (n-C12:0) (cytoplasm to periplasm)
   H2O [cytosol] + ATP [cytosol] + Phosphatidylglycerophosphate didodecanoyl [cytosol] => ADP [cytosol] + Phosphate [cytosol] + H+ [cytosol] + Phosphatidylglycerophosphate didodecanoyl [periplasm]
   Genes: msbA
   Note: PROTEIN_ASSOCIATION: MsbA
PROTEIN_CLASS: 3.6.3.-
SOURCE: Curation
DGR: -6.82
DGR_ERROR: 0.72
KEGG: null
METACYC: null
BIGG: PGP120abcpp
IMO1056: null
KEGG_PATHWAY: null
METACYC_PATHWAY: null
MODELSEED_PATHWAY: null
REFERENCES: null

94. Phosphatidylglycerophosphate export via ABC system (n-C14:0) (cytoplasm to periplasm)
   H2O [cytosol] + ATP [cytosol] + Phosphatidylglycerophosphate ditetradecanoyl [cytosol] => ADP [cytosol] + Phosphate [cytosol] + H+ [cytosol] + Phosphatidylglycerophosphate ditetradecanoyl [periplasm]
   Genes: msbA
   Note: PROTEIN_ASSOCIATION: MsbA
PROTEIN_CLASS: 3.6.3.-
SOURCE: Curation
DGR: -6.82
DGR_ERROR: 0.72
KEGG: null
METACYC: null
BIGG: PGP140abcpp
IMO1056: null
KEGG_PATHWAY: null
METACYC_PATHWAY: null
MODELSEED_PATHWAY: null
REFERENCES: null

95. Phosphatidylglycerophosphate export via ABC system (n-C14:1) (cytoplasm to periplasm)
   H2O [cytosol] + ATP [cytosol] + Phosphatidylglycerophosphate ditetradec-7-enoyl [cytosol] => ADP [cytosol] + Phosphate [cytosol] + H+ [cytosol] + Phosphatidylglycerophosphate ditetradec-7-enoyl [periplasm]
   Genes: msbA
   Note: PROTEIN_ASSOCIATION: MsbA
PROTEIN_CLASS: 3.6.3.-
SOURCE: Curation
DGR: -6.82
DGR_ERROR: 0.72
KEGG: null
METACYC: null
BIGG: PGP141abcpp
IMO1056: null
KEGG_PATHWAY: null
METACYC_PATHWAY: null
MODELSEED_PATHWAY: null
REFERENCES: null

96. Phosphatidylglycerophosphate export via ABC system (n-C16:0) (cytoplasm to periplasm)
   H2O [cytosol] + ATP [cytosol] + Phosphatidylglycerophosphate dihexadecanoyl [cytosol] => ADP [cytosol] + Phosphate [cytosol] + H+ [cytosol] + Phosphatidylglycerophosphate dihexadecanoyl [periplasm]
   Genes: msbA
   Note: PROTEIN_ASSOCIATION: MsbA
PROTEIN_CLASS: 3.6.3.-
SOURCE: Curation
DGR: -6.82
DGR_ERROR: 0.72
KEGG: null
METACYC: null
BIGG: PGP160abcpp
IMO1056: null
KEGG_PATHWAY: null
METACYC_PATHWAY: null
MODELSEED_PATHWAY: null
REFERENCES: null

97. Phosphatidylglycerophosphate export via ABC system (n-C16:1) (cytoplasm to periplasm)
   H2O [cytosol] + ATP [cytosol] + Phosphatidylglycerophosphate dihexadec-9-enoyl [cytosol] => ADP [cytosol] + Phosphate [cytosol] + H+ [cytosol] + Phosphatidylglycerophosphate dihexadec-9-enoyl [periplasm]
   Genes: msbA
   Note: PROTEIN_ASSOCIATION: MsbA
PROTEIN_CLASS: 3.6.3.-
SOURCE: Curation
DGR: -6.82
DGR_ERROR: 0.72
KEGG: null
METACYC: null
BIGG: PGP161abcpp
IMO1056: null
KEGG_PATHWAY: null
METACYC_PATHWAY: null
MODELSEED_PATHWAY: null
REFERENCES: null

98. Phosphatidylglycerophosphate export via ABC system (n-C18:0) (cytoplasm to periplasm)
   H2O [cytosol] + ATP [cytosol] + Phosphatidylglycerophosphate dioctadecanoyl [cytosol] => ADP [cytosol] + Phosphate [cytosol] + H+ [cytosol] + Phosphatidylglycerophosphate dioctadecanoyl [periplasm]
   Genes: msbA
   Note: PROTEIN_ASSOCIATION: MsbA
PROTEIN_CLASS: 3.6.3.-
SOURCE: Curation
DGR: -6.82
DGR_ERROR: 0.72
KEGG: null
METACYC: null
BIGG: PGP180abcpp
IMO1056: null
KEGG_PATHWAY: null
METACYC_PATHWAY: null
MODELSEED_PATHWAY: null
REFERENCES: null

99. Phosphatidylglycerophosphate export via ABC system (n-C18:1) (cytoplasm to periplasm)
   H2O [cytosol] + ATP [cytosol] + Phosphatidylglycerophosphate dioctadec-11-enoyl [cytosol] => ADP [cytosol] + Phosphate [cytosol] + H+ [cytosol] + Phosphatidylglycerophosphate dioctadec-11-enoyl [periplasm]
   Genes: msbA
   Note: PROTEIN_ASSOCIATION: MsbA
PROTEIN_CLASS: 3.6.3.-
SOURCE: Curation
DGR: -6.82
DGR_ERROR: 0.72
KEGG: null
METACYC: null
BIGG: PGP181abcpp
IMO1056: null
KEGG_PATHWAY: null
METACYC_PATHWAY: null
MODELSEED_PATHWAY: null
REFERENCES: null

100. ATP synthase (four protons for one ATP) (cytoplasm to periplasm, reversible), EC 3.6.3.14, 7.1.2.2
   H2O [cytosol] + ATP [cytosol] + 3 H+ [cytosol] <=> ADP [cytosol] + Phosphate [cytosol] + 4 H+ [periplasm]
   Genes: atpC and atpD and atpG and atpA and atpH and atpF and atpE and atpB
   Note: PROTEIN_ASSOCIATION: AtpC and AtpD and AtpG and AtpA and AtpH and AtpF and AtpE and AtpB
PROTEIN_CLASS: 3.6.3.14
SOURCE: iMO1056|Opt208964
DGR: -6.82
DGR_ERROR: 0.72
KEGG: null
METACYC: ATPSYN-RXN.ce
BIGG: ATPS4r
IMO1056: ATPS4r
KEGG_PATHWAY: null
METACYC_PATHWAY: Biosynthesis|DENOVOPURINE2-PWY|Nucleotide-Biosynthesis|PRPP-PWY|PUR-NUC-SYN|PWY-6126|Purine-Nucleotide-De-Novo-Biosynthesis
MODELSEED_PATHWAY: null
REFERENCES: null

101. Stachydrine import via ABC system (periplasm to cytosol, irreversible)
   H2O [cytosol] + ATP [cytosol] + Stachydrine [periplasm] => ADP [cytosol] + Phosphate [cytosol] + H+ [cytosol] + Stachydrine [cytosol]
   Genes: (PA0030 and PA5094 and PA5095) or (PA0030 and PA5094 and PA5377) or (PA0030 and PA5095 and PA5376) or (PA0030 and PA5376 and PA5377) or (PA3236 and PA5094 and PA5095) or (PA3236 and PA5094 and PA5377) or (PA3236 and PA5095 and PA5376) or (PA3236 and PA5376 and PA5377) or (PA3888 and PA3889 and PA3891) or (PA3889 and PA3890 and PA3891) or (PA5094 and PA5095 and PA5096) or (PA5094 and PA5095 and PA5103) or (PA5094 and PA5095 and PA5378) or (PA5094 and PA5095 and PA5388) or (PA5094 and PA5096 and PA5377) or (PA5094 and PA5103 and PA5377) or (PA5094 and PA5377 and PA5378) or (PA5094 and PA5377 and PA5388) or (PA5095 and PA5096 and PA5376) or (PA5095 and PA5103 and PA5376) or (PA5095 and PA5376 and PA5378) or (PA5095 and PA5376 and PA5388) or (PA5096 and PA5376 and PA5377) or (PA5103 and PA5376 and PA5377) or (PA5376 and PA5377 and PA5378) or (PA5376 and PA5377 and PA5388)
   Note: PROTEIN_ASSOCIATION: ((PA5096 or PA0030 or PA5103 or PA5378 or PA5388 or PA3236) and (PA5095 or PA5377) and (PA5094 or PA5376)) or (PA3889 and (PA3890 or PA3888) and PA3891)
PROTEIN_CLASS: 3.A.1.12
SOURCE: iMO1056
DGR: -6.817
DGR_ERROR: 0.717554
KEGG: null
METACYC: null
BIGG: null
IMO1056: PROLBabc
KEGG_PATHWAY: null
METACYC_PATHWAY: null
MODELSEED_PATHWAY: null
REFERENCES: null

102. L-asparagine import via ABC system (periplasm to cytoplasm, irreversible), EC 3.6.3.21
   H2O [cytosol] + ATP [cytosol] + L-Asparagine [periplasm] => ADP [cytosol] + Phosphate [cytosol] + H+ [cytosol] + L-Asparagine [cytosol]
   Note: PROTEIN_ASSOCIATION: null
PROTEIN_CLASS: 3.6.3.21
SOURCE: iMO1056
DGR: -6.82
DGR_ERROR: 0.72
KEGG: null
METACYC: 3.6.3.21-RXN.ce.metaexp.ASN_ASN
BIGG: ASNabc
IMO1056: ASNabc
KEGG_PATHWAY: null
METACYC_PATHWAY: null
MODELSEED_PATHWAY: null
REFERENCES: null

103. Cob(1)alamin import via ABC system (periplasm to cytoplasm, irreversible), EC 3.6.3.33
   H2O [cytosol] + ATP [cytosol] + Cbl [periplasm] => ADP [cytosol] + Phosphate [cytosol] + H+ [cytosol] + Cbl [cytosol]
   Genes: PA2912 and PA4045
   Note: PROTEIN_ASSOCIATION: PA2912 and PA4045
PROTEIN_CLASS: 3.A.1.13
SOURCE: Opt208964
DGR: -6.82
DGR_ERROR: 0.72
KEGG: null
METACYC: 3.6.3.33-RXN.ce.metaexp.COB-I-ALAMIN_COB-I-ALAMIN
BIGG: CBL1abc
IMO1056: null
KEGG_PATHWAY: null
METACYC_PATHWAY: null
MODELSEED_PATHWAY: null
REFERENCES: null

104. Potassium import via ABC transporter (periplasm to cytoplasm, irreversible), EC 3.6.3.10, 3.6.3.12, 7.2.2.d
   H2O [cytosol] + ATP [cytosol] + K+ [periplasm] => ADP [cytosol] + Phosphate [cytosol] + H+ [cytosol] + K+ [cytosol]
   Genes: kdpA and kdpB and kdpC
   Note: PROTEIN_ASSOCIATION: KdpA and KdpB and KdpC
PROTEIN_CLASS: 3.A.3.7
SOURCE: iMO1056|Opt208964
DGR: -6.82
DGR_ERROR: 0.72
KEGG: null
METACYC: 3.6.3.10-RXN.ce|3.6.3.12-RXN.ce
BIGG: Kabc
IMO1056: Kabc
KEGG_PATHWAY: null
METACYC_PATHWAY: null
MODELSEED_PATHWAY: null
REFERENCES: null

105. L-Alanine import via ABC system (periplasm to cytoplasm, irreversible), EC 3.6.3.22
   H2O [cytosol] + ATP [cytosol] + L-Alanine [periplasm] => ADP [cytosol] + Phosphate [cytosol] + L-Alanine [cytosol] + H+ [cytosol]
   Genes: braG and braF and braE and braD and braC
   Note: PROTEIN_ASSOCIATION: BraF and BraG and BraE and BraC and BraD
PROTEIN_CLASS: 3.A.1.4
SOURCE: iMO1056
DGR: -6.82
DGR_ERROR: 0.72
KEGG: null
METACYC: 3.6.3.22-RXN.ce.metaexp.L-ALPHA-ALANINE_L-ALPHA-ALANINE
BIGG: ALAabc
IMO1056: ALAabc
KEGG_PATHWAY: null
METACYC_PATHWAY: null
MODELSEED_PATHWAY: null
REFERENCES: null

106. Mercury (Hg+2) export via ABC system (cytoplasm to periplasm, irreversible)
   H2O [cytosol] + ATP [cytosol] + Hg2+ [cytosol] => ADP [cytosol] + Phosphate [cytosol] + H+ [cytosol] + Hg2+ [periplasm]
   Genes: (PA3690) or (PA3920)
   Note: PROTEIN_ASSOCIATION: PA3690 or PA3920
PROTEIN_CLASS: 3.A.3.6
SOURCE: Opt208964
DGR: -6.817
DGR_ERROR: 0.717554
KEGG: null
METACYC: null
BIGG: null
IMO1056: null
KEGG_PATHWAY: null
METACYC_PATHWAY: null
MODELSEED_PATHWAY: null
REFERENCES: null

107. Lead (Pb+2) export via ABC system (cytoplasm to periplasm, irreversible)
   H2O [cytosol] + ATP [cytosol] + Pb [cytosol] => ADP [cytosol] + Phosphate [cytosol] + H+ [cytosol] + Pb [periplasm]
   Genes: (PA3690) or (PA3920)
   Note: PROTEIN_ASSOCIATION: PA3690 or PA3920
PROTEIN_CLASS: 3.A.3.6
SOURCE: Opt208964
DGR: -6.817
DGR_ERROR: 0.717554
KEGG: null
METACYC: null
BIGG: null
IMO1056: null
KEGG_PATHWAY: null
METACYC_PATHWAY: null
MODELSEED_PATHWAY: null
REFERENCES: null

108. Calcium import via ABC system (periplasm to cytoplasm, reversible), EC 3.6.3.-
   H2O [cytosol] + ATP [cytosol] + Ca2+ [periplasm] => ADP [cytosol] + Phosphate [cytosol] + Ca2+ [cytosol] + H+ [cytosol]
   Note: PROTEIN_ASSOCIATION: null
PROTEIN_CLASS: null
SOURCE: Opt208964
DGR: -6.82
DGR_ERROR: 0.72
KEGG: null
METACYC: null
BIGG: CA2abc
IMO1056: null
KEGG_PATHWAY: null
METACYC_PATHWAY: null
MODELSEED_PATHWAY: null
REFERENCES: null

109. Magnesium import via ABC system (periplasm to cytoplasm, irreversible), EC 3.6.3.2, 7.2.2.m
   H2O [cytosol] + ATP [cytosol] + Mg [periplasm] => ADP [cytosol] + Phosphate [cytosol] + H+ [cytosol] + Mg [cytosol]
   Note: PROTEIN_ASSOCIATION: null
PROTEIN_CLASS: 3.6.3.2
SOURCE: iMO1056|Opt208964
DGR: -6.82
DGR_ERROR: 0.72
KEGG: null
METACYC: 3.6.3.2-RXN.ce
BIGG: MG2abc|MG2abci|MGt|Mg2abc
IMO1056: MG2abci
KEGG_PATHWAY: null
METACYC_PATHWAY: null
MODELSEED_PATHWAY: null
REFERENCES: null

110. L-serine import via ABC system (periplasm to cytoplasm, irreversible), EC 3.6.3.21
   H2O [cytosol] + ATP [cytosol] + L-Serine [periplasm] => ADP [cytosol] + Phosphate [cytosol] + L-Serine [cytosol] + H+ [cytosol]
   Note: PROTEIN_ASSOCIATION: null
PROTEIN_CLASS: 3.6.3.21
SOURCE: iMO1056
DGR: -6.82
DGR_ERROR: 0.72
KEGG: null
METACYC: 3.6.3.21-RXN.ce.metaexp.SER_SER
BIGG: SERabc
IMO1056: SERabc
KEGG_PATHWAY: null
METACYC_PATHWAY: null
MODELSEED_PATHWAY: null
REFERENCES: null

111. Choline sulfate import via ABC system (periplasm to cytosol, irreversible)
   H2O [cytosol] + ATP [cytosol] + Choline sulfate [periplasm] => ADP [cytosol] + Phosphate [cytosol] + H+ [cytosol] + Choline sulfate [cytosol]
   Genes: (PA0030 and PA5094 and PA5095) or (PA0030 and PA5094 and PA5377) or (PA0030 and PA5095 and PA5376) or (PA0030 and PA5376 and PA5377) or (PA3236 and PA5094 and PA5095) or (PA3236 and PA5094 and PA5377) or (PA3236 and PA5095 and PA5376) or (PA3236 and PA5376 and PA5377) or (PA3888 and PA3889 and PA3891) or (PA3889 and PA3890 and PA3891) or (PA5094 and PA5095 and PA5096) or (PA5094 and PA5095 and PA5103) or (PA5094 and PA5095 and PA5378) or (PA5094 and PA5095 and PA5388) or (PA5094 and PA5096 and PA5377) or (PA5094 and PA5103 and PA5377) or (PA5094 and PA5377 and PA5378) or (PA5094 and PA5377 and PA5388) or (PA5095 and PA5096 and PA5376) or (PA5095 and PA5103 and PA5376) or (PA5095 and PA5376 and PA5378) or (PA5095 and PA5376 and PA5388) or (PA5096 and PA5376 and PA5377) or (PA5103 and PA5376 and PA5377) or (PA5376 and PA5377 and PA5378) or (PA5376 and PA5377 and PA5388)
   Note: PROTEIN_ASSOCIATION: ((PA5096 or PA0030 or PA5103 or PA5378 or PA5388 or PA3236) and (PA5095 or PA5377) and (PA5094 or PA5376)) or (PA3889 and (PA3890 or PA3888) and PA3891)
PROTEIN_CLASS: 3.A.1.12
SOURCE: Curation
DGR: -6.817
DGR_ERROR: 0.717554
KEGG: null
METACYC: null
BIGG: null
IMO1056: null
KEGG_PATHWAY: null
METACYC_PATHWAY: null
MODELSEED_PATHWAY: null
REFERENCES: null

112. Gly-Cys-L import via ABC system (periplasm to cytoplasm, irreversible), EC 3.A.1.5.-
   H2O [cytosol] + ATP [cytosol] + Gly-Cys [periplasm] => ADP [cytosol] + Phosphate [cytosol] + Gly-Cys [cytosol]
   Genes: (PA4496 and PA4503 and PA4504 and PA4505 and PA4506) or (PA4500 and PA4503 and PA4504 and PA4505 and PA4506) or (PA4502 and PA4503 and PA4504 and PA4505 and PA4506)
   Note: PROTEIN_ASSOCIATION: (PA4496 or PA4500 or PA4502) and PA4503 and PA4504 and PA4505 and PA4506
PROTEIN_CLASS: 3.A.1.5
SOURCE: Opt208964
DGR: 2.713
DGR_ERROR: 0.717554
KEGG: null
METACYC: null
BIGG: null
IMO1056: null
KEGG_PATHWAY: null
METACYC_PATHWAY: null
MODELSEED_PATHWAY: null
REFERENCES: null

113. Gly-Leu-L import via ABC system (periplasm to cytoplasm, irreversible), EC 3.A.1.5.-
   H2O [cytosol] + ATP [cytosol] + Gly-Leu [periplasm] => ADP [cytosol] + Phosphate [cytosol] + Gly-Leu [cytosol]
   Genes: (PA4496 and PA4503 and PA4504 and PA4505 and PA4506) or (PA4500 and PA4503 and PA4504 and PA4505 and PA4506) or (PA4502 and PA4503 and PA4504 and PA4505 and PA4506)
   Note: PROTEIN_ASSOCIATION: (PA4496 or PA4500 or PA4502) and PA4503 and PA4504 and PA4505 and PA4506
PROTEIN_CLASS: 3.A.1.5
SOURCE: Opt208964
DGR: 2.713
DGR_ERROR: 0.717554
KEGG: null
METACYC: null
BIGG: null
IMO1056: null
KEGG_PATHWAY: null
METACYC_PATHWAY: null
MODELSEED_PATHWAY: null
REFERENCES: null

114. Gly-Phe-L import via ABC system (periplasm to cytoplasm, irreversible), EC 3.A.1.5.-
   H2O [cytosol] + ATP [cytosol] + Gly-Phe [periplasm] => ADP [cytosol] + Phosphate [cytosol] + Gly-Phe [cytosol]
   Genes: (PA4496 and PA4503 and PA4504 and PA4505 and PA4506) or (PA4500 and PA4503 and PA4504 and PA4505 and PA4506) or (PA4502 and PA4503 and PA4504 and PA4505 and PA4506)
   Note: PROTEIN_ASSOCIATION: (PA4496 or PA4500 or PA4502) and PA4503 and PA4504 and PA4505 and PA4506
PROTEIN_CLASS: 3.A.1.5
SOURCE: Opt208964
DGR: 2.713
DGR_ERROR: 0.717554
KEGG: null
METACYC: null
BIGG: null
IMO1056: null
KEGG_PATHWAY: null
METACYC_PATHWAY: null
MODELSEED_PATHWAY: null
REFERENCES: null

115. Gly-Tyr-L import via ABC system (periplasm to cytoplasm, irreversible), EC 3.A.1.5.-
   H2O [cytosol] + ATP [cytosol] + Gly-Tyr [periplasm] => ADP [cytosol] + Phosphate [cytosol] + Gly-Tyr [cytosol]
   Genes: (PA4496 and PA4503 and PA4504 and PA4505 and PA4506) or (PA4500 and PA4503 and PA4504 and PA4505 and PA4506) or (PA4502 and PA4503 and PA4504 and PA4505 and PA4506)
   Note: PROTEIN_ASSOCIATION: (PA4496 or PA4500 or PA4502) and PA4503 and PA4504 and PA4505 and PA4506
PROTEIN_CLASS: 3.A.1.5
SOURCE: Opt208964
DGR: 2.713
DGR_ERROR: 0.717554
KEGG: null
METACYC: null
BIGG: null
IMO1056: null
KEGG_PATHWAY: null
METACYC_PATHWAY: null
MODELSEED_PATHWAY: null
REFERENCES: null

116. 4-Aminobutyrate import via ABC system (periplasm to cytosol, irreversible)
   H2O [cytosol] + ATP [cytosol] + GABA [periplasm] => ADP [cytosol] + Phosphate [cytosol] + H+ [cytosol] + GABA [cytosol]
   Genes: (braG and braF and braE and braD and braC) or (braG and braF and braE and braD and amiC) or (braG and braF and braE and braD and PA4913) or (braG and braF and braE and braC and PA4912) or (braG and braF and braE and amiC and PA4912) or (braG and braF and braE and PA4912 and PA4913) or (braG and braF and braD and braC and PA4911) or (braG and braF and braD and amiC and PA4911) or (braG and braF and braD and PA4911 and PA4913) or (braG and braF and braC and PA4911 and PA4912) or (braG and braF and amiC and PA4911 and PA4912) or (braG and braF and PA4911 and PA4912 and PA4913) or (braG and braE and braD and braC and PA4910) or (braG and braE and braD and amiC and PA4910) or (braG and braE and braD and PA4910 and PA4913) or (braG and braE and braC and PA4910 and PA4912) or (braG and braE and amiC and PA4910 and PA4912) or (braG and braE and PA4910 and PA4912 and PA4913) or (braG and braD and braC and PA4910 and PA4911) or (braG and braD and amiC and PA4910 and PA4911) or (braG and braD and PA4910 and PA4911 and PA4913) or (braG and braC and PA4910 and PA4911 and PA4912) or (braG and amiC and PA4910 and PA4911 and PA4912) or (braG and PA4910 and PA4911 and PA4912 and PA4913) or (braF and braE and braD and braC and PA4909) or (braF and braE and braD and amiC and PA4909) or (braF and braE and braD and PA4909 and PA4913) or (braF and braE and braC and PA4909 and PA4912) or (braF and braE and amiC and PA4909 and PA4912) or (braF and braE and PA4909 and PA4912 and PA4913) or (braF and braD and braC and PA4909 and PA4911) or (braF and braD and amiC and PA4909 and PA4911) or (braF and braD and PA4909 and PA4911 and PA4913) or (braF and braC and PA4909 and PA4911 and PA4912) or (braF and amiC and PA4909 and PA4911 and PA4912) or (braF and PA4909 and PA4911 and PA4912 and PA4913) or (braE and braD and braC and PA4909 and PA4910) or (braE and braD and amiC and PA4909 and PA4910) or (braE and braD and PA4909 and PA4910 and PA4913) or (braE and braC and PA4909 and PA4910 and PA4912) or (braE and amiC and PA4909 and PA4910 and PA4912) or (braE and PA4909 and PA4910 and PA4912 and PA4913) or (braD and braC and PA4909 and PA4910 and PA4911) or (braD and amiC and PA4909 and PA4910 and PA4911) or (braD and PA4909 and PA4910 and PA4911 and PA4913) or (braC and PA4909 and PA4910 and PA4911 and PA4912) or (amiC and PA4909 and PA4910 and PA4911 and PA4912) or (PA4909 and PA4910 and PA4911 and PA4912 and PA4913)
   Note: PROTEIN_ASSOCIATION: (BraC or PA4913 or AmiC) and (BraD or PA4912) and (BraE or PA4911) and (BraF or PA4910) and (BraG or PA4909)
PROTEIN_CLASS: 3.A.1.4
SOURCE: iMO1056
DGR: -6.817
DGR_ERROR: 0.717554
KEGG: null
METACYC: null
BIGG: null
IMO1056: 3ABUTabc
KEGG_PATHWAY: null
METACYC_PATHWAY: null
MODELSEED_PATHWAY: null
REFERENCES: null

117. Aerobactin import via ABC system (periplasm to cytoplasm, irreversible)
   H2O [cytosol] + ATP [cytosol] + Aerobactin [periplasm] => ADP [cytosol] + Phosphate [cytosol] + H+ [cytosol] + Aerobactin [cytosol]
   Note: PROTEIN_ASSOCIATION: null
PROTEIN_CLASS: null
SOURCE: iMO1056
DGR: -6.817
DGR_ERROR: 0.717554
KEGG: null
METACYC: null
BIGG: null
IMO1056: ABTNabc
KEGG_PATHWAY: null
METACYC_PATHWAY: null
MODELSEED_PATHWAY: null
REFERENCES: null

118. N-Formyl-L-methionine import via ABC system (periplasm to cytosol, irreversible)
   H2O [cytosol] + ATP [cytosol] + N-Formyl-L-methionine [periplasm] => ADP [cytosol] + Phosphate [cytosol] + H+ [cytosol] + N-Formyl-L-methionine [cytosol]
   Genes: (PA2349 and PA2350 and PA2351) or (PA2349 and PA2350 and PA5504) or (PA2349 and PA2351 and PA5503) or (PA2349 and PA5503 and PA5504) or (PA2350 and PA2351 and PA3931) or (PA2350 and PA2351 and PA5505) or (PA2350 and PA3931 and PA5504) or (PA2350 and PA5504 and PA5505) or (PA2351 and PA3931 and PA5503) or (PA2351 and PA5503 and PA5505) or (PA3931 and PA5503 and PA5504) or (PA5503 and PA5504 and PA5505)
   Note: PROTEIN_ASSOCIATION: (PA5505 or PA3931 or PA2349) and (PA2351 or PA5504) and (PA5503 or PA2350)
PROTEIN_CLASS: 3.A.1.24
SOURCE: iMO1056
DGR: -6.817
DGR_ERROR: 0.717554
KEGG: null
METACYC: null
BIGG: null
IMO1056: FMETabc
KEGG_PATHWAY: null
METACYC_PATHWAY: null
MODELSEED_PATHWAY: null
REFERENCES: null

119. H+/K+-exchanging ATPase (periplasm to cytoplasm, irreversible)
   H2O [cytosol] + ATP [cytosol] + H+ [cytosol] + K+ [periplasm] => ADP [cytosol] + Phosphate [cytosol] + K+ [cytosol] + 2 H+ [periplasm]
   Note: PROTEIN_ASSOCIATION: null
PROTEIN_CLASS: null
SOURCE: iMO1056
DGR: -6.817
DGR_ERROR: 0.717554
KEGG: null
METACYC: null
BIGG: null
IMO1056: HKatp
KEGG_PATHWAY: null
METACYC_PATHWAY: null
MODELSEED_PATHWAY: null
REFERENCES: null

120. D-Mannose import via ABC system (periplasm to cytoplasm, irreversible)
   H2O [cytosol] + ATP [cytosol] + D-Mannose [periplasm] => ADP [cytosol] + Phosphate [cytosol] + H+ [cytosol] + D-Mannose [cytosol]
   Genes: PA2338 and PA2339 and PA2340 and PA2341 and PA3187
   Note: PROTEIN_ASSOCIATION: PA2338 and PA2339 and PA2340 and PA2341 and PA3187
PROTEIN_CLASS: 3.A.1.1.5
SOURCE: iMO1056
DGR: -6.817
DGR_ERROR: 0.717554
KEGG: null
METACYC: null
BIGG: null
IMO1056: MANabc
KEGG_PATHWAY: null
METACYC_PATHWAY: null
MODELSEED_PATHWAY: null
REFERENCES: null

121. D-Mannitol import via ABC system (periplasm to cytoplasm, irreversible)
   H2O [cytosol] + ATP [cytosol] + D-Mannitol [periplasm] => ADP [cytosol] + Phosphate [cytosol] + H+ [cytosol] + D-Mannitol [cytosol]
   Genes: PA2338 and PA2339 and PA2340 and PA2341 and PA3187
   Note: PROTEIN_ASSOCIATION: PA2338 and PA2339 and PA2340 and PA2341 and PA3187
PROTEIN_CLASS: 3.A.1.1.5
SOURCE: iMO1056
DGR: -6.82
DGR_ERROR: 0.72
KEGG: null
METACYC: TRANS-RXNAVI-26732.ce.brachyexp.MANNITOL_MANNITOL
BIGG: null
IMO1056: MNLabc
KEGG_PATHWAY: null
METACYC_PATHWAY: null
MODELSEED_PATHWAY: null
REFERENCES: null

122. Peptide import via ABC system (periplasm to cytoplasm, irreversible)
   H2O [cytosol] + ATP [cytosol] + Peptide [periplasm] => ADP [cytosol] + Phosphate [cytosol] + H+ [cytosol] + Peptide [cytosol]
   Genes: (PA1807 and PA1808 and PA1809 and PA1810) or (PA1807 and PA1808 and PA1809 and PA1811) or (PA1807 and PA1808 and PA1809 and PA2058) or (PA1807 and PA1808 and PA1810 and PA2059) or (PA1807 and PA1808 and PA1811 and PA2059) or (PA1807 and PA1808 and PA2058 and PA2059) or (PA1807 and PA1809 and PA1810 and PA2060) or (PA1807 and PA1809 and PA1811 and PA2060) or (PA1807 and PA1809 and PA2058 and PA2060) or (PA1807 and PA1810 and PA2059 and PA2060) or (PA1807 and PA1811 and PA2059 and PA2060) or (PA1807 and PA2058 and PA2059 and PA2060) or (PA1808 and PA1809 and PA1810 and PA2061) or (PA1808 and PA1809 and PA1811 and PA2061) or (PA1808 and PA1809 and PA2058 and PA2061) or (PA1808 and PA1810 and PA2059 and PA2061) or (PA1808 and PA1811 and PA2059 and PA2061) or (PA1808 and PA2058 and PA2059 and PA2061) or (PA1809 and PA1810 and PA2060 and PA2061) or (PA1809 and PA1811 and PA2060 and PA2061) or (PA1809 and PA2058 and PA2060 and PA2061) or (PA1810 and PA2059 and PA2060 and PA2061) or (PA1811 and PA2059 and PA2060 and PA2061) or (PA2058 and PA2059 and PA2060 and PA2061)
   Note: PROTEIN_ASSOCIATION: (PA2058 or PA1810 or PA1811) and (PA2059 or PA1809) and (PA1808 or PA2060) and (PA2061 or PA1807)
PROTEIN_CLASS: 3.A.1.5.21|3.A.1.5.24
SOURCE: iMO1056
DGR: -6.817
DGR_ERROR: 0.717554
KEGG: null
METACYC: null
BIGG: null
IMO1056: PEPDabc
KEGG_PATHWAY: null
METACYC_PATHWAY: null
MODELSEED_PATHWAY: null
REFERENCES: null

123. Phosphonate import via ABC system (periplasm to cytoplasm, irreversible), EC 3.6.3.28, 7.3.2.2
   H2O [cytosol] + ATP [cytosol] + Phosphonate [periplasm] => ADP [cytosol] + Phosphate [cytosol] + H+ [cytosol] + Phosphonate [cytosol]
   Genes: (PA3313 and PA3314 and PA3315) or (PA3313 and PA3314 and PA3316) or (PA3313 and PA3314 and phnE) or (PA3313 and PA3315 and phnC) or (PA3313 and PA3316 and phnC) or (PA3313 and phnE and phnC) or (PA3314 and PA3315 and PA3383) or (PA3314 and PA3316 and PA3383) or (PA3314 and phnE and PA3383) or (PA3315 and PA3383 and phnC) or (PA3316 and PA3383 and phnC) or (phnE and PA3383 and phnC)
   Note: PROTEIN_ASSOCIATION: (PA3313 or PA3383) and (PA3315 or PA3316 or PhnE) and (PA3314 or PhnC)
PROTEIN_CLASS: 3.A.1.9
SOURCE: iMO1056
DGR: -6.82
DGR_ERROR: 0.72
KEGG: null
METACYC: 3.6.3.28-RXN.ce
BIGG: null
IMO1056: PPNabc
KEGG_PATHWAY: null
METACYC_PATHWAY: null
MODELSEED_PATHWAY: null
REFERENCES: null

124. Pseudomonasaeruginosa LPS G2 export via ABC system (cytoplasm to periplasm)||modified Lipid A|GlcNI-C2-C12:0-secondary-C12:0(2-OH)|GlcNI-C3-C10:0|GlcNII-C2prime-C12:0-secondary-C12:0|GlcNII-C3prime-C10:0|no AraN[p]
   H2O [cytosol] + ATP [cytosol] + Pseudomonas aeruginosa LPS core precursor 5 + KDO2-lipidA||modified Lipid A|GlcNI-C2-C12:0-secondary-C12:0(2-OH)|GlcNI-C3-C10:0|GlcNII-C2prime-C12:0-secondary-C12:0|GlcNII-C3prime-C10:0|no AraN [cytosol] => ADP [cytosol] + Phosphate [cytosol] + H+ [cytosol] + Pseudomonas aeruginosa LPS - glycoform2||modified Lipid A|GlcNI-C2-C12:0-secondary-C12:0(2-OH)|GlcNI-C3-C10:0|GlcNII-C2prime-C12:0-secondary-C12:0|GlcNII-C3prime-C10:0|no AraN [periplasm]
   Genes: msbA
   Note: PROTEIN_ASSOCIATION: MsbA
PROTEIN_CLASS: 3.6.3.-
SOURCE: Curation
DGR: null
DGR_ERROR: null
KEGG: null
METACYC: null
BIGG: null
IMO1056: null
KEGG_PATHWAY: null
METACYC_PATHWAY: null
MODELSEED_PATHWAY: null
REFERENCES: null

125. Pseudomonasaeruginosa LPS G2 export via ABC system (cytoplasm to periplasm)||modified Lipid A|GlcNI-C2-C12:0-secondary-C12:0|GlcNI-C3-C10:0|GlcNII-C2prime-C12:0-secondary-C12:0|GlcNII-C3prime-C10:0|no AraN
   H2O [cytosol] + ATP [cytosol] + Pseudomonas aeruginosa LPS core precursor 5 + KDO2-lipidA||modified Lipid A|GlcNI-C2-C12:0-secondary-C12:0|GlcNI-C3-C10:0|GlcNII-C2prime-C12:0-secondary-C12:0|GlcNII-C3prime-C10:0|no AraN [cytosol] => ADP [cytosol] + Phosphate [cytosol] + H+ [cytosol] + Pseudomonas aeruginosa LPS - glycoform2||modified Lipid A|GlcNI-C2-C12:0-secondary-C12:0|GlcNI-C3-C10:0|GlcNII-C2prime-C12:0-secondary-C12:0|GlcNII-C3prime-C10:0|no AraN [periplasm]
   Genes: msbA
   Note: PROTEIN_ASSOCIATION: MsbA
PROTEIN_CLASS: 3.6.3.-
SOURCE: Curation
DGR: null
DGR_ERROR: null
KEGG: null
METACYC: null
BIGG: null
IMO1056: null
KEGG_PATHWAY: null
METACYC_PATHWAY: null
MODELSEED_PATHWAY: null
REFERENCES: null

126. Pseudomonasaeruginosa LPS G2 export via ABC system (cytoplasm to periplasm)||modified Lipid A|GlcNI-C2-C12:0-secondary-C12:0(2-OH)|GlcNI-C3-C10:0|GlcNII-C2prime-C12:0-secondary-C12:0(2-OH)|GlcNII-C3prime-C10:0|no AraN
   H2O [cytosol] + ATP [cytosol] + Pseudomonas aeruginosa LPS core precursor 5 + KDO2-lipidA||modified Lipid A|GlcNI-C2-C12:0-secondary-C12:0(2-OH)|GlcNI-C3-C10:0|GlcNII-C2prime-C12:0-secondary-C12:0(2-OH)|GlcNII-C3prime-C10:0|no AraN [cytosol] => ADP [cytosol] + Phosphate [cytosol] + H+ [cytosol] + Pseudomonas aeruginosa LPS - glycoform2||modified Lipid A|GlcNI-C2-C12:0-secondary-C12:0(2-OH)|GlcNI-C3-C10:0|GlcNII-C2prime-C12:0-secondary-C12:0(2-OH)|GlcNII-C3prime-C10:0|no AraN [periplasm]
   Genes: msbA
   Note: PROTEIN_ASSOCIATION: MsbA
PROTEIN_CLASS: 3.6.3.-
SOURCE: Curation
DGR: null
DGR_ERROR: null
KEGG: null
METACYC: null
BIGG: null
IMO1056: null
KEGG_PATHWAY: null
METACYC_PATHWAY: null
MODELSEED_PATHWAY: null
REFERENCES: null

127. Pseudomonasaeruginosa LPS G2 export via ABC system (cytoplasm to periplasm)||modified Lipid A|GlcNI-C2-C12:0|GlcNI-C3-C10:0|GlcNII-C2prime-C12:0-secondary-C12:0|GlcNII-C3prime-C10:0|no AraN
   H2O [cytosol] + ATP [cytosol] + Pseudomonas aeruginosa LPS core precursor 5 + KDO2-lipidA||modified Lipid A|GlcNI-C2-C12:0|GlcNI-C3-C10:0|GlcNII-C2prime-C12:0-secondary-C12:0|GlcNII-C3prime-C10:0|no AraN [cytosol] => ADP [cytosol] + Phosphate [cytosol] + H+ [cytosol] + Pseudomonas aeruginosa LPS - glycoform2||modified Lipid A|GlcNI-C2-C12:0|GlcNI-C3-C10:0|GlcNII-C2prime-C12:0-secondary-C12:0|GlcNII-C3prime-C10:0|no AraN [periplasm]
   Genes: msbA
   Note: PROTEIN_ASSOCIATION: MsbA
PROTEIN_CLASS: 3.6.3.-
SOURCE: Curation
DGR: null
DGR_ERROR: null
KEGG: null
METACYC: null
BIGG: null
IMO1056: null
KEGG_PATHWAY: null
METACYC_PATHWAY: null
MODELSEED_PATHWAY: null
REFERENCES: null

128. Pseudomonasaeruginosa LPS G2 export via ABC system (cytoplasm to periplasm)||modified Lipid A|GlcNI-C2-C12:0-secondary-C12:0(2-OH)|GlcNI-C3-C10:0|GlcNII-C2prime-C12:0|GlcNII-C3prime-C10:0|no AraN
   H2O [cytosol] + ATP [cytosol] + Pseudomonas aeruginosa LPS core precursor 5 + KDO2-lipidA||modified Lipid A|GlcNI-C2-C12:0-secondary-C12:0(2-OH)|GlcNI-C3-C10:0|GlcNII-C2prime-C12:0|GlcNII-C3prime-C10:0|no AraN [cytosol] => ADP [cytosol] + Phosphate [cytosol] + H+ [cytosol] + Pseudomonas aeruginosa LPS - glycoform2||modified Lipid A|GlcNI-C2-C12:0-secondary-C12:0(2-OH)|GlcNI-C3-C10:0|GlcNII-C2prime-C12:0|GlcNII-C3prime-C10:0|no AraN [periplasm]
   Genes: msbA
   Note: PROTEIN_ASSOCIATION: MsbA
PROTEIN_CLASS: 3.6.3.-
SOURCE: Curation
DGR: null
DGR_ERROR: null
KEGG: null
METACYC: null
BIGG: null
IMO1056: null
KEGG_PATHWAY: null
METACYC_PATHWAY: null
MODELSEED_PATHWAY: null
REFERENCES: null

129. Pseudomonasaeruginosa LPS G2 export via ABC system (cytoplasm to periplasm)||modified Lipid A|GlcNI-C2-C12:0-secondary-C12:0|GlcNI-C3-C10:0|GlcNII-C2prime-C12:0-secondary-C12:0(2-OH)|GlcNII-C3prime-C10:0|no AraN[p]
   H2O [cytosol] + ATP [cytosol] + Pseudomonas aeruginosa LPS core precursor 5 + KDO2-lipidA||modified Lipid A|GlcNI-C2-C12:0-secondary-C12:0|GlcNI-C3-C10:0|GlcNII-C2prime-C12:0-secondary-C12:0(2-OH)|GlcNII-C3prime-C10:0|no AraN [cytosol] => ADP [cytosol] + Phosphate [cytosol] + H+ [cytosol] + Pseudomonas aeruginosa LPS - glycoform2||modified Lipid A|GlcNI-C2-C12:0-secondary-C12:0|GlcNI-C3-C10:0|GlcNII-C2prime-C12:0-secondary-C12:0(2-OH)|GlcNII-C3prime-C10:0|no AraN [periplasm]
   Genes: msbA
   Note: PROTEIN_ASSOCIATION: MsbA
PROTEIN_CLASS: 3.6.3.-
SOURCE: Curation
DGR: null
DGR_ERROR: null
KEGG: null
METACYC: null
BIGG: null
IMO1056: null
KEGG_PATHWAY: null
METACYC_PATHWAY: null
MODELSEED_PATHWAY: null
REFERENCES: null

130. Pseudomonasaeruginosa LPS G2 export via ABC system (cytoplasm to periplasm)||modified Lipid A|GlcNI-C2-C12:0|GlcNI-C3-C10:0|GlcNII-C2prime-C12:0|GlcNII-C3prime-C10:0|no AraN
   H2O [cytosol] + ATP [cytosol] + Pseudomonas aeruginosa LPS core precursor 5 + KDO2-lipidA||modified Lipid A|GlcNI-C2-C12:0|GlcNI-C3-C10:0|GlcNII-C2prime-C12:0|GlcNII-C3prime-C10:0|no AraN [cytosol] => ADP [cytosol] + Phosphate [cytosol] + H+ [cytosol] + Pseudomonas aeruginosa LPS - glycoform2||modified Lipid A|GlcNI-C2-C12:0|GlcNI-C3-C10:0|GlcNII-C2prime-C12:0|GlcNII-C3prime-C10:0|no AraN [periplasm]
   Genes: msbA
   Note: PROTEIN_ASSOCIATION: MsbA
PROTEIN_CLASS: 3.6.3.-
SOURCE: Curation
DGR: null
DGR_ERROR: null
KEGG: null
METACYC: null
BIGG: null
IMO1056: null
KEGG_PATHWAY: null
METACYC_PATHWAY: null
MODELSEED_PATHWAY: null
REFERENCES: null

131. Pseudomonasaeruginosa LPS G2 export via ABC system (cytoplasm to periplasm)||modified Lipid A|GlcNI-C2-C12:0|GlcNI-C3-C10:0|GlcNII-C2prime-C12:0-secondary-C12:0(2-OH)|GlcNII-C3prime-C10:0|no AraN[p]
   H2O [cytosol] + ATP [cytosol] + Pseudomonas aeruginosa LPS core precursor 5 + KDO2-lipidA||modified Lipid A|GlcNI-C2-C12:0|GlcNI-C3-C10:0|GlcNII-C2prime-C12:0-secondary-C12:0(2-OH)|GlcNII-C3prime-C10:0|no AraN [cytosol] => ADP [cytosol] + Phosphate [cytosol] + H+ [cytosol] + Pseudomonas aeruginosa LPS - glycoform2||modified Lipid A|GlcNI-C2-C12:0|GlcNI-C3-C10:0|GlcNII-C2prime-C12:0-secondary-C12:0(2-OH)|GlcNII-C3prime-C10:0|no AraN [periplasm]
   Genes: msbA
   Note: PROTEIN_ASSOCIATION: MsbA
PROTEIN_CLASS: 3.6.3.-
SOURCE: Curation
DGR: null
DGR_ERROR: null
KEGG: null
METACYC: null
BIGG: null
IMO1056: null
KEGG_PATHWAY: null
METACYC_PATHWAY: null
MODELSEED_PATHWAY: null
REFERENCES: null

132. Pseudomonasaeruginosa LPS G2 export via ABC system (cytoplasm to periplasm)||modified Lipid A|GlcNI-C2-C12:0-secondary-C12:0|GlcNI-C3-C10:0|GlcNII-C2prime-C12:0|GlcNII-C3prime-C10:0|no AraN
   H2O [cytosol] + ATP [cytosol] + Pseudomonas aeruginosa LPS core precursor 5 + KDO2-lipidA||modified Lipid A|GlcNI-C2-C12:0-secondary-C12:0|GlcNI-C3-C10:0|GlcNII-C2prime-C12:0|GlcNII-C3prime-C10:0|no AraN [cytosol] => ADP [cytosol] + Phosphate [cytosol] + H+ [cytosol] + Pseudomonas aeruginosa LPS - glycoform2||modified Lipid A|GlcNI-C2-C12:0-secondary-C12:0|GlcNI-C3-C10:0|GlcNII-C2prime-C12:0|GlcNII-C3prime-C10:0|no AraN [periplasm]
   Genes: msbA
   Note: PROTEIN_ASSOCIATION: MsbA
PROTEIN_CLASS: 3.6.3.-
SOURCE: Curation
DGR: null
DGR_ERROR: null
KEGG: null
METACYC: null
BIGG: null
IMO1056: null
KEGG_PATHWAY: null
METACYC_PATHWAY: null
MODELSEED_PATHWAY: null
REFERENCES: null

133. Pseudomonasaeruginosa LPS G1 export via ABC system (cytoplasm to periplasm)||modified Lipid A|GlcNI-C2-C12:0-secondary-C12:0|GlcNI-C3-C10:0|GlcNII-C2prime-C12:0-secondary-C12:0(2-OH)|GlcNII-C3prime-C10:0|no AraN[p]
   H2O [cytosol] + ATP [cytosol] + Pseudomonas aeruginosa LPS core precursor 6 + KDO2-lipidA||modified Lipid A|GlcNI-C2-C12:0-secondary-C12:0|GlcNI-C3-C10:0|GlcNII-C2prime-C12:0-secondary-C12:0(2-OH)|GlcNII-C3prime-C10:0|no AraN [cytosol] => ADP [cytosol] + Phosphate [cytosol] + H+ [cytosol] + Pseudomonas aeruginosa LPS - glycoform1||modified Lipid A|GlcNI-C2-C12:0-secondary-C12:0|GlcNI-C3-C10:0|GlcNII-C2prime-C12:0-secondary-C12:0(2-OH)|GlcNII-C3prime-C10:0|no AraN [periplasm]
   Genes: msbA
   Note: PROTEIN_ASSOCIATION: MsbA
PROTEIN_CLASS: 3.6.3.-
SOURCE: Curation
DGR: null
DGR_ERROR: null
KEGG: null
METACYC: null
BIGG: null
IMO1056: null
KEGG_PATHWAY: null
METACYC_PATHWAY: null
MODELSEED_PATHWAY: null
REFERENCES: null